A KEGG organism pathway
Organism: Sinorhizobium fredii NGR234 (Prokaryotes > Bacteria > Alphaproteobacteria > Sinorhizobium)
Projected from a reference pathway through KEGG orthologs, so not all of it need apply to this organism.

[Reactions]
  Benzoyl phosphate => Benzoate. Benzoyl phosphate + H2O <=> Benzoate + Orthophosphate (R01421, EC 3.6.1.7). Catalysed by acylphosphatase: NGR_b21490.
  Phenol => 4-Hydroxybenzoate. 4-Hydroxybenzoate <=> Phenol + CO2 (R01238, EC 4.1.1.61). Catalysed by flavin prenyltransferase: ubiX (NGR_b02010).
  Crotonoyl-CoA => (S)-3-Hydroxybutanoyl-CoA. (S)-3-Hydroxybutanoyl-CoA <=> Crotonoyl-CoA + H2O (R03026, EC 4.2.1.17). Catalysed by enoyl-CoA hydratase: NGR_c37150.
  Benzonitrile => Benzamide. Benzonitrile + H2O <=> Benzamide (R05596, EC 4.2.1.84). Catalysed by nitrile hydratase subunit alpha: nthA (NGR_c20120); nitrile hydratase subunit beta: nthB (NGR_c20110).

This pathway is Aminobenzoate degradation - Sinorhizobium fredii NGR234.
KEGG pathway rhi00627
Class: Metabolism > Xenobiotics biodegradation and metabolism
